O-Antigen nucleotide sugar biosynthesis - Nostoc sp. UHCC 0926
KEGG pathway nosq00541
Organism: Nostoc sp. UHCC 0926 (Prokaryotes > Bacteria > Cyanobacteriota > Nostoc)
Projected from a reference pathway through KEGG orthologs, so not all of it need apply to this organism.
Only part of this genome's gene assignments is listed here.
Class: Metabolism > Glycan biosynthesis and metabolism

dTDP-L-Rha biosynthesis, Glc-1P => dTDP-L-Rha (module M00793, complete in this genome)
Step 1: D-Glucose 1-phosphate => dTDP-glucose. Reaction R02328.
Step 2: dTDP-glucose => dTDP-4-oxo-6-deoxy-D-glucose. dTDP-glucose <=> dTDP-4-oxo-6-deoxy-D-glucose + H2O (R06513, EC 4.2.1.46). Catalysed by dTDP-glucose 4,6-dehydratase: rfbB (PQG02_01090).
Step 3: dTDP-4-oxo-6-deoxy-D-glucose <=> dTDP-4-dehydro-beta-L-rhamnose (R06514, EC 5.1.3.13). Catalysed by dTDP-4-dehydrorhamnose 3,5-epimerase: rfbC (PQG02_14975), rfbC (PQG02_28440).
Step 4: dTDP-4-dehydro-beta-L-rhamnose => dTDP-L-rhamnose. Reaction R02777.

Further reactions
  D-Glucose 1-phosphate <=> CDP-glucose. CTP + D-Glucose 1-phosphate <=> Diphosphate + CDP-glucose (R00956, EC 2.7.7.33). Catalysed by glucose-1-phosphate cytidylyltransferase: rfbF (PQG02_19235), rfbF (PQG02_28475).
  CDP-4-dehydro-6-deoxy-D-glucose => CDP-4-dehydro-3,6-dideoxy-D-glucose. CDP-4-dehydro-3,6-dideoxy-D-glucose + NAD+ + H2O <=> CDP-4-dehydro-6-deoxy-D-glucose + NADH + H+ (R03391, EC 1.17.1.1). Catalysed by CDP-4-dehydro-6-deoxyglucose reductase, E1: rfbH (PQG02_19225).
  CDP-4-dehydro-6-deoxy-D-glucose => CDP-4-dehydro-3,6-dideoxy-D-glucose. CDP-4-dehydro-3,6-dideoxy-D-glucose + NADP+ + H2O <=> CDP-4-dehydro-6-deoxy-D-glucose + NADPH + H+ (R03392, EC 1.17.1.1). Catalysed by CDP-4-dehydro-6-deoxyglucose reductase, E1: rfbH.
  GDP-mannose => GDP-4-dehydro-6-deoxy-D-mannose. GDP-mannose <=> GDP-4-dehydro-6-deoxy-D-mannose + H2O (R00888, EC 4.2.1.47). Catalysed by GDPmannose 4,6-dehydratase: PQG02_14955.
  UDP-N-acetyl-alpha-D-glucosamine <=> UDP-N-acetyl-D-mannosamine (R00420, EC 5.1.3.14). Catalysed by UDP-N-acetylglucosamine 2-epimerase (non-hydrolysing): wecB (PQG02_13930).
  N-Acetyl-alpha-D-glucosamine 1-phosphate => UDP-N-acetyl-alpha-D-glucosamine. UTP + N-Acetyl-alpha-D-glucosamine 1-phosphate <=> Diphosphate + UDP-N-acetyl-alpha-D-glucosamine (R00416, EC 2.7.7.23). Catalysed by bifunctional UDP-N-acetylglucosamine pyrophosphorylase / glucosamine-1-phosphate N-acetyltransferase: glmU (PQG02_30730).

Modules complete in this genome
  dTDP-L-Rha biosynthesis, Glc-1P => dTDP-L-Rha (M00793)
